AGORA2 Enterococcus faecalis M7: Propanoate metabolism
Organism: Enterococcus faecalis M7
9 reactions and 15 genes.

- 2-Hydroxybutyrate + NAD+ ⇌ 2-Oxobutanoate + H+ + NADH in the cytosol. 2-Hydroxybutyrate:NAD+ Oxidoreductase (EC 1.1.1.27), encoded by WP_002358635.1 or EFM7_RS08815 or WP_002356251.1 or EFM7_RS10395.
- 2-Oxobutanoate + CoA → Formate + Propanoyl-CoA in the cytosol. 2-Oxobutanoate formate lyase (EC 2.3.1.54), encoded by EFM7_RS12760.
- phosphate + Propanoyl-CoA → CoA + Propanoyl phosphate in the cytosol. Phosphate acetyltransferase (EC 2.3.1.8), encoded by WP_002355836.1 or EFM7_RS06920.
- ADP + Propanoyl phosphate ⇌ ATP + Propionate in the cytosol. Propionate kinase (EC 2.7.2.1), encoded by EFM7_RS06260 or WP_002357064.1.
- (S)-methylmalonyl-CoA(5-) + Pyruvate ⇌ Oxaloacetate + Propanoyl-CoA in the cytosol. S 2 Methyl 3 oxopropanoyl CoA pyruvate carboxyltransferase, encoded by WP_002357411.1 or EFM7_RS07950.
- Malonyl-CoA + Pyruvate ⇌ Acetyl-CoA + Oxaloacetate in the cytosol. Malonyl CoA pyruvate carboxytransferase, encoded by WP_002357411.1 or EFM7_RS07950.
- Acetoacetate + ATP + CoA → Acetoacetyl-CoA + AMP + Diphosphate in the cytosol. Acetoacetyl Coenzyme A:Acetate Coa-Transferase (EC 6.2.1.16), encoded by EFM7_RS14960 and unknown gene.
- ATP + H+ + Isobutyrate, 2-Methylpropanoate ⇌ 2-Methylpropanoyl phosphate + ADP in the cytosol. ATP:branched-chain-fatty-acid 1-phosphotransferase, encoded by WP_002391510.1.
- CoA + 3-oxopropanoate + NADP+ ⇌ H+ + Malonyl-CoA + NADPH in the cytosol. 3-Oxopropanoate:NADP+ oxidoreductase (decarboxylating, CoA-acetylating), encoded by WP_002381968.1 or EFM7_RS12115.